Reactions with no subsystem in Lactobacillus crispatus (part 1 of 2)
Subsystem of Lactobacillus crispatus strain UMNLC23 (Tjmoutinho/Lactobacillus), a genome-scale metabolic model of Lactobacillus crispatus. It holds 251 reactions and 180 genes.

1. N-Acyl-L-aspartate amidohydrolase, EC 3.5.1.15
   H2O + N-Acyl-L-aspartate <-> L-Aspartate + Carboxylic acid  (cytosol)
   Genes: 47770__SBML_DOTYSBML_DOT__peg_._247

2. aminopeptidase, EC 3.4.13.18
   H2O + gly-asp-L <-> Glycine + L-Aspartate  (cytosol)
   Genes: 47770__SBML_DOTYSBML_DOT__peg_._1554 or 47770__SBML_DOTYSBML_DOT__peg_._735

3. Gly-Phe aminopeptidase, EC 3.4.11.2
   H2O + Gly-Phe <-> Glycine + L-Phenylalanine  (cytosol)
   Genes: 47770__SBML_DOTYSBML_DOT__peg_._1554 or 47770__SBML_DOTYSBML_DOT__peg_._735

4. aminopeptidase, EC 3.4.13.18
   H2O + L-alanylglycine <-> Glycine + L-Alanine  (cytosol)
   Genes: 47770__SBML_DOTYSBML_DOT__peg_._1554 or 47770__SBML_DOTYSBML_DOT__peg_._735

5. Gly-Try aminopeptidase, EC 3.4.11.2
   H2O + Gly-Tyr <-> Glycine + L-Tyrosine  (cytosol)
   Genes: 47770__SBML_DOTYSBML_DOT__peg_._1554 or 47770__SBML_DOTYSBML_DOT__peg_._735

6. aminopeptidase, EC 3.4.13.18
   H2O + Gly-Gln <-> Glycine + L-Glutamine  (cytosol)
   Genes: 47770__SBML_DOTYSBML_DOT__peg_._1554 or 47770__SBML_DOTYSBML_DOT__peg_._735

7. Gly-Cys aminopeptidase, EC 3.4.11.2
   H2O + Gly-Cys <-> Glycine + L-Cysteine  (cytosol)
   Genes: 47770__SBML_DOTYSBML_DOT__peg_._1554 or 47770__SBML_DOTYSBML_DOT__peg_._735

8. methionyl aminopeptidase
   H2O + gly-glu-L <-> L-Glutamate + Glycine  (cytosol)
   Genes: 47770__SBML_DOTYSBML_DOT__peg_._1554 or 47770__SBML_DOTYSBML_DOT__peg_._735

9. 10-Formyltetrahydrofolate:L-glutamate ligase (ADP-forming), EC 6.3.2.12, 6.3.2.17
   ATP + L-Glutamate + 10-Formyltetrahydrofolate -> ADP + Phosphate + H+ + 10-Formyl-THF-L-glutamate  (cytosol)
   Genes: 47770__SBML_DOTYSBML_DOT__peg_._477 and 47770__SBML_DOTYSBML_DOT__peg_._477

10. methionyl aminopeptidase
   H2O + ala-L-glu-L <-> L-Glutamate + L-Alanine  (cytosol)
   Genes: 47770__SBML_DOTYSBML_DOT__peg_._1554 or 47770__SBML_DOTYSBML_DOT__peg_._735

11. 4-Hydroxy-L-glutamate:2-oxoglutarate aminotransferase, EC 2.6.1.23
   2-Oxoglutarate + 4-Hydroxy-L-glutamate <-> L-Glutamate + 4-Hydroxy-2-oxoglutarate  (cytosol)
   Genes: 47770__SBML_DOTYSBML_DOT__peg_._1678

12. ATP:L-glutamate 1-phosphotransferase, EC 2.7.2.13
   ATP + L-Glutamate + H+ <-> ADP + L-Glutamyl 1-phosphate  (cytosol)
   Genes: 47770__SBML_DOTYSBML_DOT__peg_._1638

13. GramPositiveBiomass auto biomass
   41.2914 ATP + 0.00793966 NAD + 0.00793966 NADP + 0.00793966 CoA + 0.00793966 FAD + 0.00793966 Pyridoxal phosphate + 0.00793966 S-Adenosyl-L-methionine + 0.261005 L-Glutamate + 0.00793966 Heme + 0.00793966 Mn2+ + 0.409331 Glycine + 0.00793966 Zn2+ + 0.267561 L-Alanine + 0.0424026 GTP + 0.323695 L-Lysine + 0.148326 L-Aspartate + 0.00793966 GSH + 0.00793966 Sulfate + 0.193398 L-Arginine + 0.0261242 CTP + 0.261005 L-Glutamine + 0.216753 L-Serine + 0.00793966 TPP + 0.00793966 Cu2+ + 0.113498 L-Methionine + 0.0282247 UTP + 0.00793966 Ca2+ + 0.0544956 L-Tryptophan + 0.176189 L-Phenylalanine + 41.257 H+ + 0.11104 L-Tyrosine + 0.056954 L-Cysteine + 0.00793966 Tetrahydrofolate + 0.00793966 Cl- + 0.34746 L-Leucine + 0.0169755 dATP + 0.00793966 Putrescine + 0.0819482 L-Histidine + 0.161028 L-Proline + 0.148326 L-Asparagine + 0.00793966 Co2+ + 0.307716 L-Valine + 0.186842 L-Threonine + 0.00793966 Calomide + 0.00793966 10-Formyltetrahydrofolate + 0.00793966 K+ + 0.00793966 Riboflavin + 0.0099015 dGTP + 0.00793966 Mg + 0.00793966 Spermidine + 0.270429 L-Isoleucine + 0.00793966 5-Methyltetrahydrofolate + 0.0099015 dCTP + 0.0169755 TTP + 0.00793966 Siroheme + 0.00180606 Bactoprenyl diphosphate + 0.00793966 Fe2+ + 0.00793966 fe3 + 0.00180606 tcam + 0.00793966 ACP + 0.00793966 2-Demethylmenaquinone 8 + 0.00793966 Menaquinone 8 + 0.00858713 phosphatidylethanolamine dioctadecanoyl + 0.00858713 Phosphatidylglycerol dioctadecanoyl + 0.00793966 Ubiquinone-8 + 0.00180606 Peptidoglycan polymer (n subunits) + 0.00180606 glycerol teichoic acid (n=45), linked, unsubstituted + 0.00180606 glycerol teichoic acid (n=45), linked, D-ala substituted + 0.00180606 glycerol teichoic acid (n=45), linked, glucose substituted + 0.00858713 Diisoheptadecanoylphosphatidylethanolamine + 0.00858713 Dianteisoheptadecanoylphosphatidylethanolamine + 0.00858713 Diisoheptadecanoylphosphatidylglycerol + 0.00858713 Dianteisoheptadecanoylphosphatidylglycerol + 0.00180606 Stearoyllipoteichoic acid (n=24), linked, unsubstituted + 0.00180606 Isoheptadecanoyllipoteichoic acid (n=24), linked, unsubstituted + 0.00180606 Anteisoheptadecanoyllipoteichoic acid (n=24), linked, unsubstituted + 0.00180606 Stearoyllipoteichoic acid (n=24), linked, glucose substituted + 0.00180606 Isoheptadecanoyllipoteichoic acid (n=24), linked, glucose substituted + 0.00180606 Anteisoheptadecanoyllipoteichoic acid (n=24), linked, glucose substituted + 0.00180606 Stearoyllipoteichoic acid (n=24), linked, N-acetyl-D-glucosamine + 0.00180606 Isoheptadecanoyllipoteichoic acid (n=24), linked, N-acetyl-D-glucosamine + 0.00180606 Anteisoheptadecanoyllipoteichoic acid (n=24), linked, N-acetyl-D-glucosamine + 0.00180606 Stearoyllipoteichoic acid (n=24), linked, D-alanine substituted + 0.00180606 Isoheptadecanoyllipoteichoic acid (n=24), linked, D-alanine substituted + 0.00180606 Anteisoheptadecanoyllipoteichoic acid (n=24), linked, D-alanine substituted + 0.00858713 Stearoylcardiolipin (B. subtilis) + 0.00858713 Isoheptadecanoylcardiolipin (B. subtilis) + 0.00858713 Anteisoheptadecanoylcardiolipin (B. subtilis) + Protein biosynthesis + DNA replication + RNA transcription -> 45.354 H2O + 41.257 ADP + 41.2491 Phosphate + 0.1849 PPi + 0.00793966 Dimethylbenzimidazole + 0.00793966 Cobinamide + Biomass + 0.00793966 apo-ACP + 0.00722423 Peptidoglycan polymer (n-1 subunits)  (cytosol)

14. Peptidoglycan subunit synthesis
   Undecaprenyl-diphospho-N-acetylmuramoyl--N-acetylglucosamine-L-ala-D-glu-meso-2-6-diaminopimeloyl-D-ala-D-ala + Peptidoglycan polymer (n-1 subunits) <-> Bactoprenyl diphosphate + Peptidoglycan polymer (n subunits)  (cytosol)
   Genes: 47770__SBML_DOTYSBML_DOT__peg_._1321 or 47770__SBML_DOTYSBML_DOT__peg_._234

15. Teichoic acid (D-alanine substituted) export, EC 3.6.3.40
   Prenol-45n teichoic acid-alanine substituted + Peptidoglycan polymer (n-1 subunits) -> H+ + Undecaprenylphosphate + glycerol teichoic acid (n=45), linked, D-ala substituted  (cytosol)

16. Teichoic acid (glucose substituted) export, EC 3.6.3.40
   Prenol-45n teichoic acid-glucose substituted + Peptidoglycan polymer (n-1 subunits) -> H+ + Undecaprenylphosphate + glycerol teichoic acid (n=45), linked, glucose substituted  (cytosol)

17. Teichoic acid (unsubstituted) export, EC 3.6.3.40
   Prenol-45n teichoic acid + Peptidoglycan polymer (n-1 subunits) -> H+ + Undecaprenylphosphate + glycerol teichoic acid (n=45), linked, unsubstituted  (cytosol)

18. methionyl aminopeptidase
   H2O + ala-L-Thr-L <-> L-Alanine + L-Threonine  (cytosol)
   Genes: 47770__SBML_DOTYSBML_DOT__peg_._1554 or 47770__SBML_DOTYSBML_DOT__peg_._735

19. aminopeptidase, EC 3.4.13.18
   H2O + Ala-Gln <-> L-Alanine + L-Glutamine  (cytosol)
   Genes: 47770__SBML_DOTYSBML_DOT__peg_._1554 or 47770__SBML_DOTYSBML_DOT__peg_._735

20. aminopeptidase, EC 3.4.13.18
   H2O + ala-L-asp-L <-> L-Alanine + L-Aspartate  (cytosol)
   Genes: 47770__SBML_DOTYSBML_DOT__peg_._1554 or 47770__SBML_DOTYSBML_DOT__peg_._735

21. aminopeptidase, EC 3.4.13.18
   H2O + Ala-His <-> L-Alanine + L-Histidine  (cytosol)
   Genes: 47770__SBML_DOTYSBML_DOT__peg_._1554 or 47770__SBML_DOTYSBML_DOT__peg_._735

22. methionyl aminopeptidase
   H2O + H+ + met-L-ala-L <-> L-Alanine + L-Methionine  (cytosol)
   Genes: 47770__SBML_DOTYSBML_DOT__peg_._1554 or 47770__SBML_DOTYSBML_DOT__peg_._735

23. aminopeptidase, EC 3.4.13.18
   H2O + Gly-Met <-> Glycine + L-Methionine  (cytosol)
   Genes: 47770__SBML_DOTYSBML_DOT__peg_._1554 or 47770__SBML_DOTYSBML_DOT__peg_._735

24. Gly-Leu aminopeptidase, EC 3.4.11.2
   H2O + Gly-Leu <-> Glycine + L-Leucine  (cytosol)
   Genes: 47770__SBML_DOTYSBML_DOT__peg_._1554 or 47770__SBML_DOTYSBML_DOT__peg_._735

25. Glycodeoxycholate amidohydrolase, EC 3.5.1.24
   H2O + Glycodeoxycholate <-> Glycine + Deoxycholate  (cytosol)
   Genes: 47770__SBML_DOTYSBML_DOT__peg_._1196

26. methionyl aminopeptidase
   H2O + gly-asn-L <-> Glycine + L-Asparagine  (cytosol)
   Genes: 47770__SBML_DOTYSBML_DOT__peg_._1554 or 47770__SBML_DOTYSBML_DOT__peg_._735

27. Taurodeoxycholate amidohydrolase, EC 3.5.1.24
   H2O + Taurodeoxycholate <-> Taurine + Deoxycholate  (cytosol)
   Genes: 47770__SBML_DOTYSBML_DOT__peg_._1196

28. thiazole phosphate synthesis
   ATP + L-Tyrosine + L-Cysteine + 1-deoxy-D-xylulose5-phosphate -> H2O + CO2 + PPi + AMP + L-Alanine + 2 H+ + 4-Methyl-5--2-phosphoethyl-thiazole + 4-Hydroxy-benzylalcohol  (cytosol)
   Genes: 47770__SBML_DOTYSBML_DOT__peg_._450

29. O-Acylcarnitine acylhydrolase, EC 3.1.1.28
   H2O + O-Acylcarnitine <-> Carboxylic acid + H+ + Carnitine  (cytosol)
   Genes: 47770__SBML_DOTYSBML_DOT__peg_._1589 or 47770__SBML_DOTYSBML_DOT__peg_._817

30. rxn07056, EC 3.5.1.1, 3.5.1.12, 3.5.1.19
   H2O + Amide <-> NH3 + Carboxylic acid  (cytosol)
   Genes: 47770__SBML_DOTYSBML_DOT__peg_._383

31. isohexadecanoyl-lipoteichoic acid synthesis (n=24), linked, unsubstituted, EC 2.7.8.12
   24 CDPglycerol + Diglucosyl-1,2 diisohexadecanoylglycerol <-> 24 CMP + 24 H+ + Isohexadecanoyllipoteichoic acid (n=24), linked, unsubstituted  (cytosol)
   Genes: 47770__SBML_DOTYSBML_DOT__peg_._1192

32. isohexadecanoyl-lipoteichoic acid synthesis (n=24), unlinked, D-alanine substituted
   24 ATP + 24 D-Alanine + Isohexadecanoyllipoteichoic acid (n=24), linked, unsubstituted -> 24 PPi + 24 AMP + 48 H+ + Isohexadecanoyllipoteichoic acid (n=24), linked, D-alanine substituted  (cytosol)
   Genes: 47770__SBML_DOTYSBML_DOT__peg_._1095

33. isohexadecanoyl-lipoteichoic acid synthesis (n=24), linked, glucose substituted, EC 2.4.1.52
   24 UDP-glucose + Isohexadecanoyllipoteichoic acid (n=24), linked, unsubstituted <-> 24 UDP + Isohexadecanoyllipoteichoic acid (n=24), linked, glucose substituted  (cytosol)
   Genes: 47770__SBML_DOTYSBML_DOT__peg_._1188

34. DNA replication
   -> DNA replication  (cytosol)
   Genes: (47770__SBML_DOTYSBML_DOT__peg_._1857 or 47770__SBML_DOTYSBML_DOT__peg_._1918) and (47770__SBML_DOTYSBML_DOT__peg_._1871 or 47770__SBML_DOTYSBML_DOT__peg_._2053) and 47770__SBML_DOTYSBML_DOT__peg_._1197 and 47770__SBML_DOTYSBML_DOT__peg_._1863 and 47770__SBML_DOTYSBML_DOT__peg_._1864 and 47770__SBML_DOTYSBML_DOT__peg_._1956 and 47770__SBML_DOTYSBML_DOT__peg_._253 and 47770__SBML_DOTYSBML_DOT__peg_._254 and 47770__SBML_DOTYSBML_DOT__peg_._430 and 47770__SBML_DOTYSBML_DOT__peg_._610 and 47770__SBML_DOTYSBML_DOT__peg_._611 and 47770__SBML_DOTYSBML_DOT__peg_._614 and 47770__SBML_DOTYSBML_DOT__peg_._615 and 47770__SBML_DOTYSBML_DOT__peg_._618 and 47770__SBML_DOTYSBML_DOT__peg_._699 and 47770__SBML_DOTYSBML_DOT__peg_._722 and 47770__SBML_DOTYSBML_DOT__peg_._792 and 47770__SBML_DOTYSBML_DOT__peg_._873 and 47770__SBML_DOTYSBML_DOT__peg_._881

35. ATP:D-ribose-5-phosphate 1-phosphotransferase, EC 2.7.1.18
   ATP + H+ + ribose-5-phosphate <-> ADP + Ribose 1,5-bisphosphate  (cytosol)
   Genes: 47770__SBML_DOTYSBML_DOT__peg_._1689

36. isohexadecanoyl-phosphatidate cytidylyltransferase, EC 2.7.7.41
   CTP + 1,2-diisohexadecanoyl-sn-glycerol 3-phosphate <-> PPi + H+ + CDP-1,2-diisohexadecanoylglycerol  (cytosol)
   Genes: 47770__SBML_DOTYSBML_DOT__peg_._154

37. isohexadecanoyl-CDPdiacylglycerol:sn-glycerol-3-phosphate 3-phosphatidyltransferase, EC 2.7.8.5
   Glycerol-3-phosphate + CDP-1,2-diisohexadecanoylglycerol <-> CMP + Diisohexadecanoylphosphatidylglycerophosphate  (cytosol)
   Genes: 47770__SBML_DOTYSBML_DOT__peg_._1599

38. rxn03463, EC 2.4.99.8
   CMP-N-acetylneuraminate + GT1a <-> CMP + H+ + GQ1  (cytosol)
   Genes: 47770__SBML_DOTYSBML_DOT__peg_._728

39. Acylneuraminyl hydrolase, EC 3.2.1.18
   Neu5Ac + GT1b <-> H2O + GQ1  (cytosol)
   Genes: 47770__SBML_DOTYSBML_DOT__peg_._2087 or 47770__SBML_DOTYSBML_DOT__peg_._391

40. Lactose galactohydrolase, EC 3.2.1.108, 3.2.1.23
   H2O + LACT <-> D-Glucose + Galactose  (cytosol)
   Genes: 47770__SBML_DOTYSBML_DOT__peg_._1503 or 47770__SBML_DOTYSBML_DOT__peg_._1500 or 47770__SBML_DOTYSBML_DOT__peg_._1504 or 47770__SBML_DOTYSBML_DOT__peg_._1500

41. Maltodextrin glucosidase (maltopentaose)
   H2O + Maltopentaose <-> D-Glucose + Maltotetraose  (cytosol)
   Genes: 47770__SBML_DOTYSBML_DOT__peg_._1010

42. Maltodextrin glucosidase (maltohexaose)
   H2O + Maltohexaose <-> D-Glucose + Maltopentaose  (cytosol)
   Genes: 47770__SBML_DOTYSBML_DOT__peg_._1010

43. Maltodextrin glucosidase (maltotetraose)
   H2O + Maltotetraose <-> D-Glucose + Amylotriose  (cytosol)
   Genes: 47770__SBML_DOTYSBML_DOT__peg_._1010

44. D-glucose aldose-ketose-isomerase, EC 5.3.1.5
   D-Glucose <-> D-Fructose  (cytosol)
   Genes: 47770__SBML_DOTYSBML_DOT__peg_._1685

45. ATP:D-fructose 6-phosphotransferase, EC 2.7.1.1, 2.7.1.4
   ATP + D-Fructose <-> ADP + H+ + D-fructose-6-phosphate  (cytosol)
   Genes: 47770__SBML_DOTYSBML_DOT__peg_._625

46. ITP:D-fructose-6-phosphate 1-phosphotransferase, EC 2.7.1.11
   ITP + D-fructose-6-phosphate <-> H+ + IDP + D-fructose-1,6-bisphosphate  (cytosol)
   Genes: 47770__SBML_DOTYSBML_DOT__peg_._1065 or 47770__SBML_DOTYSBML_DOT__peg_._1066

47. UTP:D-fructose-6-phosphate 1-phosphotransferase, EC 2.7.1.11
   UTP + D-fructose-6-phosphate <-> UDP + H+ + D-fructose-1,6-bisphosphate  (cytosol)
   Genes: 47770__SBML_DOTYSBML_DOT__peg_._1065 or 47770__SBML_DOTYSBML_DOT__peg_._1066

48. ADP:D-fructose-6-phosphate 1-phosphotransferase, EC 2.7.1.146
   ADP + D-fructose-6-phosphate <-> AMP + 2 H+ + D-fructose-1,6-bisphosphate  (cytosol)
   Genes: 47770__SBML_DOTYSBML_DOT__peg_._992

49. CTP:D-fructose-6-phosphate 1-phosphotransferase, EC 2.7.1.11
   CTP + D-fructose-6-phosphate <-> H+ + CDP + D-fructose-1,6-bisphosphate  (cytosol)
   Genes: 47770__SBML_DOTYSBML_DOT__peg_._1065 or 47770__SBML_DOTYSBML_DOT__peg_._1066

50. D-Mannitol-1-phosphate:NAD+ 5-oxidoreductase, EC 1.1.1.17
   NAD + D-mannitol-1-phosphate <-> NADH + H+ + D-fructose-6-phosphate  (cytosol)
   Genes: 47770__SBML_DOTYSBML_DOT__peg_._1138 or 47770__SBML_DOTYSBML_DOT__peg_._1138

51. D-mannose-6-phosphate aldose-ketose-isomerase, EC 5.3.1.8
   D-mannose-6-phosphate <-> D-fructose-6-phosphate  (cytosol)
   Genes: 47770__SBML_DOTYSBML_DOT__peg_._1679

52. D-glucose-6-phosphate aldose-ketose-isomerase, EC 5.3.1.9
   D-glucose-6-phosphate <-> D-fructose-6-phosphate  (cytosol)
   Genes: 47770__SBML_DOTYSBML_DOT__peg_._1685

53. Maltodextrin glucosidase (maltoheptaose)
   H2O + Maltoheptaose <-> D-Glucose + Maltohexaose  (cytosol)
   Genes: 47770__SBML_DOTYSBML_DOT__peg_._1010

54. beta-glucosidase (methyl-alpha-D-glucoside), EC 3.2.1.21
   H2O + alpha-Methyl-D-glucoside <-> D-Glucose + Methanol  (cytosol)
   Genes: 47770__SBML_DOTYSBML_DOT__peg_._2087 or 47770__SBML_DOTYSBML_DOT__peg_._391

55. beta-glucosidase, EC 3.2.1.21
   H2O + beta-Methylglucoside <-> D-Glucose + Methanol  (cytosol)
   Genes: 47770__SBML_DOTYSBML_DOT__peg_._2087 or 47770__SBML_DOTYSBML_DOT__peg_._391

56. Gal-beta1->3GalNAc-beta1->4Gal-beta1->4Glc-beta1->1'Cer galactohydrolase, EC 3.2.1.23
   H2O + GA1 <-> Galactose + GA2  (cytosol)
   Genes: 47770__SBML_DOTYSBML_DOT__peg_._1500

57. rxn06752, EC 3.2.1.18
   H2O + GM2 <-> Neu5Ac + GA2  (cytosol)
   Genes: 47770__SBML_DOTYSBML_DOT__peg_._2087 or 47770__SBML_DOTYSBML_DOT__peg_._391

58. rxn06394, EC 3.2.1.18
   Neu5Ac + LacCer <-> H2O + GM3  (cytosol)
   Genes: 47770__SBML_DOTYSBML_DOT__peg_._2087 or 47770__SBML_DOTYSBML_DOT__peg_._391

59. rxn03467, EC 3.2.1.18
   H2O + GT1b <-> Neu5Ac + GD1b  (cytosol)
   Genes: 47770__SBML_DOTYSBML_DOT__peg_._2087 or 47770__SBML_DOTYSBML_DOT__peg_._391

60. rxn06760, EC 3.2.1.18
   Neu5Ac + GM1 <-> H2O + GD1a  (cytosol)
   Genes: 47770__SBML_DOTYSBML_DOT__peg_._2087 or 47770__SBML_DOTYSBML_DOT__peg_._391

61. rxn03185, EC 2.4.99.8
   CMP-N-acetylneuraminate + GD1a <-> CMP + H+ + GT1b  (cytosol)
   Genes: 47770__SBML_DOTYSBML_DOT__peg_._728

62. rxn06759, EC 2.4.99.8
   CMP-N-acetylneuraminate + GM1 <-> CMP + H+ + GD1b  (cytosol)
   Genes: 47770__SBML_DOTYSBML_DOT__peg_._728

63. ATP:nucleoside-phosphate phosphotransferase, EC 2.7.4.4
   ATP + Nucleoside phosphate <-> ADP + NDP  (cytosol)
   Genes: 47770__SBML_DOTYSBML_DOT__peg_._724

64. CDP-diacylglycerol synthetase (n-C14:1), EC 2.7.7.41
   CTP + 1,2-ditetradec-7-enoyl-sn-glycerol 3-phosphate <-> PPi + H+ + CDP-1,2-ditetradec-7-enoylglycerol  (cytosol)
   Genes: 47770__SBML_DOTYSBML_DOT__peg_._154

65. Phosphatidylglycerol synthase (n-C14:1), EC 2.7.8.5
   Glycerol-3-phosphate + CDP-1,2-ditetradec-7-enoylglycerol <-> CMP + Phosphatidylglycerophosphate ditetradec-7-enoyl  (cytosol)
   Genes: 47770__SBML_DOTYSBML_DOT__peg_._1599

66. Glycerophosphodiester phosphodiesterase (Glycerophosphoglycerol), EC 3.1.4.46
   H2O + Glycerophosphoglycerol <-> H+ + Glycerol-3-phosphate + Glycerol  (cytosol)
   Genes: 47770__SBML_DOTYSBML_DOT__peg_._1165 or 47770__SBML_DOTYSBML_DOT__peg_._1511 or 47770__SBML_DOTYSBML_DOT__peg_._925

67. isopentadecanoyl-CDPdiacylglycerol:sn-glycerol-3-phosphate 3-phosphatidyltransferase, EC 2.7.8.5
   Glycerol-3-phosphate + CDP-1,2-diisopentadecanoylglycerol <-> CMP + Diisopentadecanoylphosphatidylglycerophosphate  (cytosol)
   Genes: 47770__SBML_DOTYSBML_DOT__peg_._1599

68. anteisopentadecanoyl-CDPdiacylglycerol:sn-glycerol-3-phosphate 3-phosphatidyltransferase, EC 2.7.8.5
   Glycerol-3-phosphate + CDP-1,2-dianteisopentadecanoylglycerol <-> CMP + Dianteisopentadecanoylphosphatidylglycerophosphate  (cytosol)
   Genes: 47770__SBML_DOTYSBML_DOT__peg_._1599

69. Phosphatidylglycerol synthase (n-C16:0), EC 2.7.8.5
   Glycerol-3-phosphate + CDP-1,2-dihexadecanoylglycerol <-> CMP + Phosphatidylglycerophosphate dihexadecanoyl  (cytosol)
   Genes: 47770__SBML_DOTYSBML_DOT__peg_._1599

70. Phosphatidylglycerol synthase (n-C18:1), EC 2.7.8.5
   Glycerol-3-phosphate + CDP-1,2-dioctadec-11-enoylglycerol <-> CMP + Phosphatidylglycerophosphate dioctadec-11-enoyl  (cytosol)
   Genes: 47770__SBML_DOTYSBML_DOT__peg_._1599

71. Phosphatidylglycerol synthase (n-C18:0), EC 2.7.8.5
   Glycerol-3-phosphate + CDP-1,2-dioctadecanoylglycerol <-> CMP + Phosphatidylglycerophosphate dioctadecanoyl  (cytosol)
   Genes: 47770__SBML_DOTYSBML_DOT__peg_._1599

72. anteisoheptadecanoyl-CDPdiacylglycerol:sn-glycerol-3-phosphate 3-phosphatidyltransferase, EC 2.7.8.5
   Glycerol-3-phosphate + CDP-1,2-dianteisoheptadecanoylglycerol <-> CMP + Dianteisoheptadecanoylphosphatidylglycerophosphate  (cytosol)
   Genes: 47770__SBML_DOTYSBML_DOT__peg_._1599

73. anteisoheptadecanoyl-Phosphatidylglycerophosphate phosphohydrolase, EC 3.1.3.27
   H2O + Dianteisoheptadecanoylphosphatidylglycerophosphate -> Phosphate + H+ + Dianteisoheptadecanoylphosphatidylglycerol  (cytosol)

74. anteisoheptadecanoyl-cardiolipin synthase
   2 Dianteisoheptadecanoylphosphatidylglycerol -> Glycerol + Anteisoheptadecanoylcardiolipin (B. subtilis)  (cytosol)

75. Phosphatidylglycerol synthase (n-C14:0), EC 2.7.8.5
   Glycerol-3-phosphate + CDP-1,2-ditetradecanoylglycerol <-> CMP + Phosphatidylglycerophosphate ditetradecanoyl  (cytosol)
   Genes: 47770__SBML_DOTYSBML_DOT__peg_._1599

76. isoheptadecanoyl-CDPdiacylglycerol:sn-glycerol-3-phosphate 3-phosphatidyltransferase, EC 2.7.8.5
   Glycerol-3-phosphate + CDP-1,2-diisoheptadecanoylglycerol <-> CMP + Diisoheptadecanoylphosphatidylglycerophosphate  (cytosol)
   Genes: 47770__SBML_DOTYSBML_DOT__peg_._1599

77. isoheptadecanoyl-Phosphatidylglycerophosphate phosphohydrolase, EC 3.1.3.27
   H2O + Diisoheptadecanoylphosphatidylglycerophosphate -> Phosphate + H+ + Diisoheptadecanoylphosphatidylglycerol  (cytosol)

78. isoheptadecanoyl-cardiolipin synthase
   2 Diisoheptadecanoylphosphatidylglycerol -> Glycerol + Isoheptadecanoylcardiolipin (B. subtilis)  (cytosol)

79. isotetradecanoyl-CDPdiacylglycerol:sn-glycerol-3-phosphate 3-phosphatidyltransferase, EC 2.7.8.5
   Glycerol-3-phosphate + CDP-1,2-diisotetradecanoylglycerol <-> CMP + Diisotetradecanoylphosphatidylglycerophosphate  (cytosol)
   Genes: 47770__SBML_DOTYSBML_DOT__peg_._1599

80. Phosphatidylglycerol synthase (n-C12:0), EC 2.7.8.5
   Glycerol-3-phosphate + CDP-1,2-didodecanoylglycerol <-> CMP + Phosphatidylglycerophosphate didodecanoyl  (cytosol)
   Genes: 47770__SBML_DOTYSBML_DOT__peg_._1599

81. Phosphatidylglycerol synthase (n-C16:1), EC 2.7.8.5
   Glycerol-3-phosphate + CDP-1,2-dihexadec-9-enoylglycerol <-> CMP + Phosphatidylglycerophosphate dihexadec-9-enoyl  (cytosol)
   Genes: 47770__SBML_DOTYSBML_DOT__peg_._1599

82. isoheptadecanoyl-glycerol-3-phosphate O-acyltransferase, EC 2.3.1.15
   Glycerol-3-phosphate + fa11coa -> CoA + 1-isoheptadecanoyl-sn-glycerol 3-phosphate  (cytosol)

83. isoheptadecanoyl-1-acylglycerol-3-phosphate O-acyltransferase, EC 2.3.1.51
   fa11coa + 1-isoheptadecanoyl-sn-glycerol 3-phosphate -> CoA + H+ + 1,2-diisoheptadecanoyl-sn-glycerol 3-phosphate  (cytosol)

84. isoheptadecanoyl-phosphatidate cytidylyltransferase, EC 2.7.7.41
   CTP + 1,2-diisoheptadecanoyl-sn-glycerol 3-phosphate <-> PPi + H+ + CDP-1,2-diisoheptadecanoylglycerol  (cytosol)
   Genes: 47770__SBML_DOTYSBML_DOT__peg_._154

85. isoheptadecanoyl-CDPdiacylglycerol-serine O-phosphatidyltransferase, EC 2.7.8.8
   L-Serine + CDP-1,2-diisoheptadecanoylglycerol -> CMP + 2 H+ + Diisoheptadecanoylphosphatidylserine  (cytosol)

86. isoheptadecanoyl-phosphatidylserine decarboxylase, EC 4.1.1.65
   2 H+ + Diisoheptadecanoylphosphatidylserine -> CO2 + Diisoheptadecanoylphosphatidylethanolamine  (cytosol)

87. isoheptadecanoyl-Diacylglycerol kinase, EC 2.7.1.107
   ADP + 1,2-diisoheptadecanoyl-sn-glycerol 3-phosphate -> ATP + 1,2-Diisoheptadecanoyl-sn-glycerol  (cytosol)

88. isoheptadecanoyl-UDP-glucosyltransferase (monoglucosyl)
   UDP-glucose + 1,2-Diisoheptadecanoyl-sn-glycerol -> UDP + Monoglucosyl-1,2 diisoheptadecanoylglycerol  (cytosol)

89. isoheptadecanoyl-UDP-glucosyltransferase (diglucosyl)
   UDP-glucose + Monoglucosyl-1,2 diisoheptadecanoylglycerol -> UDP + Diglucosyl-1,2 diisoheptadecanoylglycerol  (cytosol)

90. isoheptadecanoyl-lipoteichoic acid synthesis (n=24), linked, unsubstituted, EC 2.7.8.12
   24 CDPglycerol + Diglucosyl-1,2 diisoheptadecanoylglycerol <-> 24 CMP + 24 H+ + Isoheptadecanoyllipoteichoic acid (n=24), linked, unsubstituted  (cytosol)
   Genes: 47770__SBML_DOTYSBML_DOT__peg_._1192

91. isoheptadecanoyl-lipoteichoic acid synthesis (n=24), linked, glucose substituted, EC 2.4.1.52
   24 UDP-glucose + Isoheptadecanoyllipoteichoic acid (n=24), linked, unsubstituted <-> 24 UDP + Isoheptadecanoyllipoteichoic acid (n=24), linked, glucose substituted  (cytosol)
   Genes: 47770__SBML_DOTYSBML_DOT__peg_._1188

92. isoheptadecanoyl-lipoteichoic acid synthesis (n=24), unlinked, D-alanine substituted
   24 ATP + 24 D-Alanine + Isoheptadecanoyllipoteichoic acid (n=24), linked, unsubstituted -> 24 PPi + 24 AMP + 48 H+ + Isoheptadecanoyllipoteichoic acid (n=24), linked, D-alanine substituted  (cytosol)
   Genes: 47770__SBML_DOTYSBML_DOT__peg_._1095

93. isoheptadecanoyl-lipoteichoic acid synthesis (n=24), linked, N-acetylglucosamine substituted, EC 2.7.8.-
   24 UDP-N-acetylglucosamine + Isoheptadecanoyllipoteichoic acid (n=24), linked, unsubstituted -> 24 UDP + Isoheptadecanoyllipoteichoic acid (n=24), linked, N-acetyl-D-glucosamine  (cytosol)

94. anteisoheptadecanoyl-glycerol-3-phosphate O-acyltransferase, EC 2.3.1.15
   Glycerol-3-phosphate + fa12coa -> CoA + 1-anteisoheptadecanoyl-sn-glycerol 3-phosphate  (cytosol)

95. anteisoheptadecanoyl-1-acylglycerol-3-phosphate O-acyltransferase, EC 2.3.1.51
   fa12coa + 1-anteisoheptadecanoyl-sn-glycerol 3-phosphate -> CoA + H+ + 1,2-dianteisoheptadecanoyl-sn-glycerol 3-phosphate  (cytosol)

96. anteisoheptadecanoyl-phosphatidate cytidylyltransferase, EC 2.7.7.41
   CTP + 1,2-dianteisoheptadecanoyl-sn-glycerol 3-phosphate <-> PPi + H+ + CDP-1,2-dianteisoheptadecanoylglycerol  (cytosol)
   Genes: 47770__SBML_DOTYSBML_DOT__peg_._154

97. anteisoheptadecanoyl-CDPdiacylglycerol-serine O-phosphatidyltransferase, EC 2.7.8.8
   L-Serine + CDP-1,2-dianteisoheptadecanoylglycerol -> CMP + 2 H+ + Dianteisoheptadecanoylphosphatidylserine  (cytosol)

98. anteisoheptadecanoyl-phosphatidylserine decarboxylase, EC 4.1.1.65
   2 H+ + Dianteisoheptadecanoylphosphatidylserine -> CO2 + Dianteisoheptadecanoylphosphatidylethanolamine  (cytosol)

99. anteisoheptadecanoyl-Diacylglycerol kinase, EC 2.7.1.107
   ADP + 1,2-dianteisoheptadecanoyl-sn-glycerol 3-phosphate -> ATP + 1,2-Dianteisoheptadecanoyl-sn-glycerol  (cytosol)

100. anteisoheptadecanoyl-UDP-glucosyltransferase (monoglucosyl)
   UDP-glucose + 1,2-Dianteisoheptadecanoyl-sn-glycerol -> UDP + Monoglucosyl-1,2 dianteisoheptadecanoylglycerol  (cytosol)

101. anteisoheptadecanoyl-UDP-glucosyltransferase (diglucosyl)
   UDP-glucose + Monoglucosyl-1,2 dianteisoheptadecanoylglycerol -> UDP + Diglucosyl-1,2 dianteisoheptadecanoylglycerol  (cytosol)

102. anteisoheptadecanoyl-lipoteichoic acid synthesis (n=24), linked, unsubstituted, EC 2.7.8.12
   24 CDPglycerol + Diglucosyl-1,2 dianteisoheptadecanoylglycerol <-> 24 CMP + 24 H+ + Anteisoheptadecanoyllipoteichoic acid (n=24), linked, unsubstituted  (cytosol)
   Genes: 47770__SBML_DOTYSBML_DOT__peg_._1192

103. anteisoheptadecanoyl-lipoteichoic acid synthesis (n=24), linked, glucose substituted, EC 2.4.1.52
   24 UDP-glucose + Anteisoheptadecanoyllipoteichoic acid (n=24), linked, unsubstituted <-> 24 UDP + Anteisoheptadecanoyllipoteichoic acid (n=24), linked, glucose substituted  (cytosol)
   Genes: 47770__SBML_DOTYSBML_DOT__peg_._1188

104. anteisoheptadecanoyl-lipoteichoic acid synthesis (n=24), unlinked, D-alanine substituted
   24 ATP + 24 D-Alanine + Anteisoheptadecanoyllipoteichoic acid (n=24), linked, unsubstituted -> 24 PPi + 24 AMP + 48 H+ + Anteisoheptadecanoyllipoteichoic acid (n=24), linked, D-alanine substituted  (cytosol)
   Genes: 47770__SBML_DOTYSBML_DOT__peg_._1095

105. anteisoheptadecanoyl-lipoteichoic acid synthesis (n=24), linked, N-acetylglucosamine substituted, EC 2.7.8.-
   24 UDP-N-acetylglucosamine + Anteisoheptadecanoyllipoteichoic acid (n=24), linked, unsubstituted -> 24 UDP + Anteisoheptadecanoyllipoteichoic acid (n=24), linked, N-acetyl-D-glucosamine  (cytosol)

106. Lysophospholipase L2 (2-acylglycerophosphotidate, n-C18:0), EC 3.1.1.5
   2 H+ + Glycerol-3-phosphate + ocdca -> H2O + 2-octadecanoyl-sn-glycerol 3-phosphate  (cytosol)

107. Phospholipase A1 (phosphatidate, n-C18:0) (periplasm), EC 3.1.1.32
   H+ + ocdca + 2-octadecanoyl-sn-glycerol 3-phosphate -> H2O + 1,2-dioctadecanoyl-sn-glycerol 3-phosphate  (cytosol)

108. CDP-diacylglycerol synthetase (n-C18:0), EC 2.7.7.41
   CTP + 1,2-dioctadecanoyl-sn-glycerol 3-phosphate <-> PPi + H+ + CDP-1,2-dioctadecanoylglycerol  (cytosol)
   Genes: 47770__SBML_DOTYSBML_DOT__peg_._154

109. diacylglycerol kinase (n-C18:0), EC 2.7.1.107
   ADP + 1,2-dioctadecanoyl-sn-glycerol 3-phosphate -> ATP + 1,2-Diacyl-sn-glycerol dioctadecanoyl  (cytosol)

110. stearoyl-UDP-glucosyltransferase (monoglucosyl)
   UDP-glucose + 1,2-Diacyl-sn-glycerol dioctadecanoyl -> UDP + Monoglucosyl-1,2 distearoylglycerol  (cytosol)

111. stearoyl-UDP-glucosyltransferase (diglucosyl)
   UDP-glucose + Monoglucosyl-1,2 distearoylglycerol -> UDP + Diglucosyl-1,2 distearoylglycerol  (cytosol)

112. stearoyl-lipoteichoic acid synthesis (n=24), linked, unsubstituted, EC 2.7.8.12
   24 CDPglycerol + Diglucosyl-1,2 distearoylglycerol <-> 24 CMP + 24 H+ + Stearoyllipoteichoic acid (n=24), linked, unsubstituted  (cytosol)
   Genes: 47770__SBML_DOTYSBML_DOT__peg_._1192

113. stearoyl-lipoteichoic acid synthesis (n=24), linked, glucose substituted, EC 2.4.1.52
   24 UDP-glucose + Stearoyllipoteichoic acid (n=24), linked, unsubstituted <-> 24 UDP + Stearoyllipoteichoic acid (n=24), linked, glucose substituted  (cytosol)
   Genes: 47770__SBML_DOTYSBML_DOT__peg_._1188

114. stearoyl-lipoteichoic acid synthesis (n=24), unlinked, D-alanine substituted
   24 ATP + 24 D-Alanine + Stearoyllipoteichoic acid (n=24), linked, unsubstituted -> 24 PPi + 24 AMP + 48 H+ + Stearoyllipoteichoic acid (n=24), linked, D-alanine substituted  (cytosol)
   Genes: 47770__SBML_DOTYSBML_DOT__peg_._1095

115. stearoyl-lipoteichoic acid synthesis (n=24), linked, N-acetylglucosamine substituted, EC 2.7.8.-
   24 UDP-N-acetylglucosamine + Stearoyllipoteichoic acid (n=24), linked, unsubstituted -> 24 UDP + Stearoyllipoteichoic acid (n=24), linked, N-acetyl-D-glucosamine  (cytosol)

116. NADH dehydrogenase (menaquinone-8 & 0 protons), EC 1.6.5.3
   NADH + H+ + Menaquinone 8 -> NAD + Menaquinol 8  (cytosol)
   Genes: 47770__SBML_DOTYSBML_DOT__peg_._1359

117. quinone reductase, EC 1.6.5.2, 1.6.5.3
   NADH + H+ + 2-Demethylmenaquinone 8 <-> NAD + 2-Demethylmenaquinol 8  (cytosol)
   Genes: 47770__SBML_DOTYSBML_DOT__peg_._1359

118. rxn02687, EC 1.1.1.379, 1.2.1.-
   NAD + (R)-Mandelate <-> NADH + H+ + Benzoylformate  (cytosol)
   Genes: 47770__SBML_DOTYSBML_DOT__peg_._408

119. ATP:sedoheptulose 1-phosphotransferase, EC 2.7.1.3
   ATP + Volemulose <-> ADP + Sedoheptulose 1-phosphate  (cytosol)
   Genes: 47770__SBML_DOTYSBML_DOT__peg_._196

120. reduced-riboflavin:NAD+ oxidoreductase, EC 1.5.1.30, 1.5.1.41
   NADH + 2 H+ + Riboflavin <-> NAD + Reduced riboflavin  (cytosol)
   Genes: 47770__SBML_DOTYSBML_DOT__peg_._731

121. NAD kinase (dTTP), EC 2.7.1.23
   NAD + TTP <-> NADP + H+ + dTDP  (cytosol)
   Genes: 47770__SBML_DOTYSBML_DOT__peg_._1585

122. methionyl aminopeptidase
   H2O + gly-pro-L -> Glycine + L-Proline  (cytosol)
   Genes: 47770__SBML_DOTYSBML_DOT__peg_._1554 or 47770__SBML_DOTYSBML_DOT__peg_._735

123. isotetradecanoyl-phosphatidate cytidylyltransferase, EC 2.7.7.41
   CTP + 1,2-diisotetradecanoyl-sn-glycerol 3-phosphate <-> PPi + H+ + CDP-1,2-diisotetradecanoylglycerol  (cytosol)
   Genes: 47770__SBML_DOTYSBML_DOT__peg_._154